Model Exported from COBRA Toolbox (hongzhonglu/yeast_GEM_multi_omics_analysis): Amino sugar and nucleotide sugar metabolism
Organism: Saccharomyces cerevisiae S288C
6 reactions and 8 genes.

1. glucosamine-6-phosphate deaminase (r_0465)
   alpha-D-glucosamine 6-phosphate + H2O => ammonium + D-fructose 6-phosphate  (cytoplasm)

2. N-acetylglucosamine-6-phosphate synthase (r_0760)
   acetyl-CoA + alpha-D-glucosamine 6-phosphate => CoA + H+ + N-acetyl-D-glucosamine 6-phosphate  (cytoplasm)
   Genes: GNA1
   Note: alternative MetaNetX ID MNXR124394 (PR #220) | rxnDirection curated (PR #227)

3. UDP-N-acetylglucosamine diphosphorylase (r_1069)
   H+ + N-acetyl-alpha-D-glucosamine 1-phosphate + UTP <=> diphosphate + UDP-N-acetyl-alpha-D-glucosamine  (cytoplasm)
   Genes: QRI1

4. chitin synthase (r_0272)
   UDP-N-acetyl-alpha-D-glucosamine => chitin + H+ + UDP  (cytoplasm)
   Genes: CHS3 or CHS2 or CHS1

5. NADH:ferricytochrome-b5 oxidoreductase (r_4196)
   NADH + 2 Ferricytochrome b5 <=> H+ + NAD + 2 Ferrocytochrome b5  (cytoplasm)
   Genes: CBR1 or PGA3
   Note: added after new annotation (PR #142)

6. NADH-cytochrome b5 reductase 1 (EC 1.6.2.2) (Microsomal cytochrome b reductase) (P35) (r_4197)
   NADH + 2 Ferricytochrome b5 <=> H+ + NAD + 2 Ferrocytochrome b5  (cytoplasm)
   Genes: CBR1 or MCR1 or PGA3
   Note: added after new annotation (PR #142)

Genes: CHS3, CHS2, CHS1, GNA1, QRI1, CBR1, PGA3, MCR1